Cardiolipin Biosynthesis CL(a-13:0/i-24:0/a-15:0/a-21:0) (SMP0048840, PW049748)

Organism: Homo sapiens
Category: Disease

Summary:
Cardiolipin (CL) is an important component of the inner mitochondrial membrane where it constitutes about 20% of the total lipid composition. It is essential for the optimal function of numerous enzymes that are involved in mitochondrial energy metabolism. (Wikipedia) Cardiolipin biosynthesis occurs mainly in the mitochondria, but there also exists an alternative synthesis route for CDP-diacylglycerol that takes place in the endoplasmic reticulum. This second route may supplement this pathway. All membrane-localized enzymes are coloured dark green in the image. First, dihydroxyacetone phosphate (or glycerone phosphate) from glycolysis is used by the cytosolic enzyme glycerol-3-phosphate dehydrogenase [NAD(+)] to synthesize sn-glycerol 3-phosphate. Second, the mitochondrial outer membrane enzyme glycerol-3-phosphate acyltransferase esterifies an acyl-group to the sn-1 position of sn-glycerol 3-phosphate to form 1-acyl-sn-glycerol 3-phosphate (lysophosphatidic acid or LPA). Third, the enzyme 1-acyl-sn-glycerol-3-phosphate acyltransferase converts LPA into phosphatidic acid (PA or 1,2-diacyl-sn-glycerol 3-phosphate) by esterifying an acyl-group to the sn-2 position of the glycerol backbone. PA is then transferred to the inner mitochondrial membrane to continue cardiolipin synthesis. Fourth, magnesium-dependent phosphatidate cytidylyltransferase catalyzes the conversion of PA into CDP-diacylglycerol. Fifth, CDP-diacylglycerol--glycerol-3-phosphate 3-phosphatidyltransferase synthesizes phosphatidylglycerophosphate (PGP). Sixth, phosphatidylglycerophosphatase and protein-tyrosine phosphatase dephosphorylates PGP to form phosphatidylglycerol (PG). Last, cardiolipin synthase catalyzes the synthesis of cardiolipin by transferring a phosphatidyl group from a second CDP-diacylglycerol to PG. It requires a divalent metal cation cofactor. Newly synthesized cardiolipins undergo remodeling, a process carried out by the enzyme tafazzin. A mutated tafazzin gene disrupts this post-synthetic remodeling and causes Barth syndrome (BTHS), an X-linked human disease (PMID: 16973164). BTHS patients seem to lack acyl specificity and consequently, many potential cardiolipin species can exist (PMID: 16226238).

Proteins:
Phosphatidate cytidylyltransferase 2 (CDS2, O95674); Cardiolipin synthase (CRLS1, Q9UJA2); CDP-diacylglycerol--glycerol-3-phosphate 3-phosphatidyltransferase, mitochondrial (PGS1, Q32NB8); Glycerol-3-phosphate acyltransferase 1, mitochondrial (GPAM, Q9HCL2); Glycerol-3-phosphate dehydrogenase [NAD(+)], cytoplasmic (GPD1, P21695); Phosphatidylglycerophosphatase and protein-tyrosine phosphatase 1 (PTPMT1, Q8WUK0); 1-acyl-sn-glycerol-3-phosphate acyltransferase epsilon (AGPAT5, Q9NUQ2)

Metabolites:
Anteisotridecanoyl-CoA; CDP-DG(a-13:0/i-24:0); CDP-DG(a-15:0/a-21:0); CL(a-13:0/i-24:0/a-15:0/a-21:0); Coenzyme A; Cytidine monophosphate; Cytidine triphosphate; Dihydroxyacetone phosphate; Glycerol 3-phosphate; Hydrogen Ion; Isotetracosanoyl-CoA; LPA(a-13:0/0:0); NAD; NADH; PA(a-13:0/i-24:0); PG(a-13:0/i-24:0); PGP(a-13:0/i-24:0); Phosphate; Pyrophosphate; Water

Reactions:
1. NADH + Dihydroxyacetone phosphate + Hydrogen Ion => NAD + Glycerol 3-phosphate; catalyst: Glycerol-3-phosphate dehydrogenase [NAD(+)], cytoplasmic (GPD1)
2. Anteisotridecanoyl-CoA + Glycerol 3-phosphate => Coenzyme A + LPA(a-13:0/0:0); catalyst: Glycerol-3-phosphate acyltransferase 1, mitochondrial (GPAM)
3. Isotetracosanoyl-CoA + LPA(a-13:0/0:0) => Coenzyme A + PA(a-13:0/i-24:0); catalyst: 1-acyl-sn-glycerol-3-phosphate acyltransferase epsilon (AGPAT5)
4. PA(a-13:0/i-24:0) + Cytidine triphosphate => CDP-DG(a-13:0/i-24:0) + Pyrophosphate; catalyst: Phosphatidate cytidylyltransferase 2 (CDS2); EC 2.7.7.41
5. CDP-DG(a-13:0/i-24:0) + Glycerol 3-phosphate => Cytidine monophosphate + PGP(a-13:0/i-24:0); catalyst: CDP-diacylglycerol--glycerol-3-phosphate 3-phosphatidyltransferase, mitochondrial (PGS1); EC 2.7.8.5
6. Water + PGP(a-13:0/i-24:0) => PG(a-13:0/i-24:0) + Phosphate; catalyst: Phosphatidylglycerophosphatase and protein-tyrosine phosphatase 1 (PTPMT1)
7. CDP-DG(a-15:0/a-21:0) + PG(a-13:0/i-24:0) => Cytidine monophosphate + CL(a-13:0/i-24:0/a-15:0/a-21:0); catalyst: Cardiolipin synthase (CRLS1)

Linked pathways:
Glycolysis via Dihydroxyacetone phosphate

References:
PMID 16678169, PMID 21173190, PMID 22409430, PMID 18238778, PMID 16460752, PMID 24549054, PMID 7772607, PMID 14702039, PMID 17974005